One subsystem of AGORA2 Enterococcus faecalis 5952, a genome-scale metabolic model of Enterococcus faecalis 5952, version 2.01: 15 reactions and 21 genes.

1. 5-deoxyadenosine nuclosidase
   5-Deoxyadenosine + H2O → 5-deoxyribose + Adenine  (cytosol)

2. Adenosylmethionine Decarboxylase, EC 4.1.1.50
   S-Adenosyl-L-methionine + H+ → S-Adenosylmethioninamine + CO2  (cytosol)
   Rhea 15984; KEGG R00178; MetaNetX MNXR95455

3. Agmantine deiminase, EC 3.5.3.12
   agmatinium(2+) + H2O → N-Carbamoylputrescine + Ammonium  (cytosol)
   Genes: UMY_RS11930
   MetaNetX MNXR81576

4. Arginine deiminase, EC 3.5.3.6
   L-arginine + H2O → L-citrulline + Ammonium  (cytosol)
   Genes: UMY_RS04475
   MetaNetX MNXR81722

5. Carbamate kinase, EC 2.7.2.2
   ATP + CO2 + Ammonium ⇌ ADP + Carbamoyl phosphate + 2 H+  (cytosol)
   Genes: UMY_RS04485 or UMY_RS10180 or UMY_RS11935 or UMY_RS06170
   MetaNetX MNXR81878

6. L-Erythro-4-Hydroxyglutamate:2-Oxoglutarate Aminotransferase, EC 2.6.1.1
   2-Oxoglutarate + erythro-4-hydroxy-L-glutamate(1-) → 4-hydroxy-2-oxoglutarate(2-) + L-glutamate  (cytosol)
   Genes: UMY_RS05280 or UMY_RS12610 or UMY_RS04530
   MetaNetX MNXR33771

7. 2-dehydro-3-deoxy-phosphogluconate aldolase, EC 4.1.2.14
   4-hydroxy-2-oxoglutarate(2-) ⇌ glyoxylate + Pyruvate  (cytosol)
   Genes: (UMY_RS08750 or UMY_RS11090 or UMY_RS10375) and (UMY_RS10375 or UMY_RS11090 or UMY_RS08750)
   MetaNetX MNXR1487

8. glutamate 5-kinase, EC 2.7.2.11
   ATP + L-glutamate → ADP + L-Glutamate 5-phosphate  (cytosol)
   Genes: 1158670.3.89.peg
   MetaNetX MNXR32778

9. Glutamate-5-semialdehyde dehydrogenase, reversible, EC 1.2.1.41
   L-Glutamate 5-phosphate + H+ + NADPH ⇌ L-Glutamate 5-semialdehyde + NADP+ + phosphate  (cytosol)
   Genes: 1158670.3.88.peg
   MetaNetX MNXR2454

10. ornithine transacetylase, EC 2.3.1.35
   N(2)-acetyl-L-ornithine + L-glutamate ⇌ N-acetyl-L-glutamate(2-) + Ornithine  (cytosol)
   Genes: 1158670.3.2263_17.peg or 1158670.3.2814_17.peg
   MetaNetX MNXR32051

11. ornithine cyclodeaminase, EC 4.3.1.12
   Ornithine → Ammonium + L-proline  (cytosol)
   Genes: 1158670.3.157.peg or 1158670.3.547.peg
   MetaNetX MNXR83536

12. L-ProlineNADP+ 5-oxidoreductase, EC 1.5.1.2
   NADP+ + L-proline ⇌ 1-Pyrroline-5-carboxylate + 2 H+ + NADPH  (cytosol)
   Genes: UMY_RS05620 or UMY_RS12940
   MetaNetX MNXR7299

13. L-ProlineNAD+ 5-Oxidoreductase, EC 1.5.1.2, 1.5.99.8
   NAD+ + L-proline → 1-Pyrroline-5-carboxylate + 2 H+ + NADH  (cytosol)
   Genes: UMY_RS12940 or UMY_RS05620
   Rhea 14108; KEGG R01248; MetaNetX MNXR102303

14. ornithine transaminase, EC 2.6.1.13
   2-Oxoglutarate + Ornithine → L-Glutamate 5-semialdehyde + L-glutamate  (cytosol)
   MetaNetX MNXR32050

15. methylthioadenosine nucleosidase, EC 3.2.2.16
   5-Methylthioadenosine + H2O → 5-Methylthio-D-ribose + Adenine  (cytosol)
   Genes: UMY_RS06720 and UMY_RS06720
   MetaNetX MNXR3638

Subsystem: Arginine and proline metabolism